Path2Models BMID000000142447: genome-scale metabolic model of Chlamydia trachomatis F/SW4
Generated automatically from KEGG and MetaCyc with the SuBliMinaL Toolbox for the Path2Models project (PMID 24180668). The file also holds 915 placeholder transport steps without genes, one for each metabolite, which are not listed.

The model has 817 reactions, 1770 metabolites and 452 genes. Metabolites by compartment: intracellular 869, extracellular 868, biomass 33.
The model assigns no subsystems; reactions are grouped by the KEGG pathway of their KEGG reaction, so a group may be only a fragment of its pathway. Arrows are two-way because the pipeline did not curate directions.

Subsystems (reactions, genes):
- Reactions with no subsystem: 363, 149
- Purine metabolism: 48, 38
- Pyrimidine metabolism: 45, 36
- Fatty acid biosynthesis: 43, 11
- Glycolysis / Gluconeogenesis: 27, 32
- Aminoacyl-tRNA biosynthesis: 26, 42
- Pyruvate metabolism: 22, 23
- One carbon pool by folate: 21, 8
- Citrate cycle (TCA cycle): 20, 17
- Carbon fixation in photosynthetic organisms: 18, 20
- Phenylalanine, tyrosine and tryptophan biosynthesis: 17, 18
- Pentose phosphate pathway: 15, 20
- Terpenoid backbone biosynthesis: 15, 18
- Valine, leucine and isoleucine degradation: 14, 10
- Carbon fixation pathways in prokaryotes: 14, 19
- Peptidoglycan biosynthesis: 13, 15
- Folate biosynthesis: 13, 6
- Biotin metabolism: 13, 7
- Porphyrin and chlorophyll metabolism: 13, 20
- Methane metabolism: 12, 16
- Amino sugar and nucleotide sugar metabolism: 12, 17
- Ubiquinone and other terpenoid-quinone biosynthesis: 12, 4
- Lysine biosynthesis: 12, 16
- Glycerophospholipid metabolism: 12, 21
- Lipopolysaccharide biosynthesis: 12, 16
- Glycine, serine and threonine metabolism: 10, 15
- Riboflavin metabolism: 10, 10
- Starch and sucrose metabolism: 9, 10
- Glyoxylate and dicarboxylate metabolism: 8, 5
- Fructose and mannose metabolism: 7, 9
- Biosynthesis of unsaturated fatty acids: 7, 4
- Valine, leucine and isoleucine biosynthesis: 7, 2
- Pantothenate and CoA biosynthesis: 7, 5
- Cysteine and methionine metabolism: 5, 6
- Selenocompound metabolism: 5, 3
- Sulfur metabolism: 5, 2
- Galactose metabolism: 5, 2
- Glutathione metabolism: 4, 5
- Alanine, aspartate and glutamate metabolism: 4, 3
- Nicotinate and nicotinamide metabolism: 4, 2
- Lipoic acid metabolism: 4, 5
- Butanoate metabolism: 4, 4
- Propanoate metabolism: 3, 6
- D-Glutamine and D-glutamate metabolism: 3, 3
- Thiamine metabolism: 3, 5
- Glucosinolate biosynthesis: 3, 1
- Lysine degradation: 2, 3
- Glycerolipid metabolism: 2, 7
- Monoterpenoid biosynthesis: 2, 0
- Inositol phosphate metabolism: 1, 2
- Pentose and glucuronate interconversions: 1, 2
- Cyanoamino acid metabolism: 1, 2
- Benzoxazinoid biosynthesis: 1, 2
- Tetracycline biosynthesis: 1, 4
- Aflatoxin biosynthesis: 1, 4
- Zeatin biosynthesis: 1, 1
- Biosynthesis of ansamycins: 1, 1
- Toluene degradation: 1, 1
- Arginine and proline metabolism: 1, 1
- Fatty acid elongation: 1, 0
- Phenylalanine metabolism: 1, 1
- Tropane, piperidine and pyridine alkaloid biosynthesis: 1, 1
- D-Alanine metabolism: 1, 1
- alpha-Linolenic acid metabolism: 1, 1

Biomass reaction BIOMASS_REACTION: glycine + L-tyrosine zwitterion + L-aspartate(1-) + L-lysinium(1+) + L-threonine zwitterion + L-isoleucine zwitterion + L-leucine zwitterion + L-valine zwitterion + L-argininium(1+) + L-asparagine zwitterion + glutamate(1-) + L-glutamine zwitterion + L-proline + L-histidine zwitterion + L-alanine zwitterion + L-serine + L-cysteine zwitterion + L-methionine zwitterion + L-phenylalanine + L-tryptophan zwitterion + AMP + GMP(3-) + CMP + UMP(2-) + dAMP + dGMP(2-) + dCMP(2-) + dTMP + glycogen + ATP => ADP + phosphate + biomass